Achromobacter xylosoxidans GCA_013413495.1 (cristalzucsd/Achromobacter_xylosoxidans): Glycerophospholipid metabolism (part 2 of 2)
Organism: Achromobacter xylosoxidans
159 reactions and 31 genes.
The model file names no subsystems; reactions are grouped by the subsystem or pathway that their identifiers have in BiGG, VMH, KEGG or MetaCyc, so a group may be only a fragment of its pathway.

reaction | equation | compartment | EC | gene rule | PMID
PGPP180pp: Phosphatidylglycerol phosphate phosphatase (periplasm, n-C18:0) | H2O + Phosphatidylglycerophosphate (dioctadecanoyl, n-C18:0) => Phosphatidylglycerol (dioctadecanoyl, n-C18:0) + Phosphate | periplasm | 3.1.3.27 | G_NYS14736__46__1 | -
LPLIPAL2A141: Lysophospholipase L2 (2-acylglycerophosphotidate, n-C14:1) | 2-tetradec-7-enoyl-sn-glycerol 3-phosphate + H2O => 2 H+ + Glycerol 3-phosphate + Tetradecenoate (n-C14:1) | cytoplasm | 3.1.1.5 | G_NYS14375__46__1 | -
2AGPEAT141: 2-acyl-glycerophospho-ethanolamine acyltransferase (n-C14:1) | ATP + Tetradecenoate (n-C14:1) + 2-Acyl-sn-glycero-3-phosphoethanolamine (n-C14:1) => Phosphatidylethanolamine (ditetradec-7-enoyl, n-C14:1) + Diphosphate + AMP | cytoplasm | - | G_NYS14508__46__1 | -
2AGPGAT141: 2-acyl-glycerophospho-glycerol acyltransferase (n-C14:1) | ATP + 2-Acyl-sn-glycero-3-phosphoglycerol (n-C14:1) + Tetradecenoate (n-C14:1) => Diphosphate + Phosphatidylglycerol (ditetradec-7-enoyl, n-C14:1) + AMP | cytoplasm | - | G_NYS13043__46__1 or G_NYS11211__46__1 or G_NYS16707__46__1 or G_NYS12078__46__1 or G_NYS16627__46__1 or G_NYS14508__46__1 | -
GPDDA3: Glycerophosphodiester phosphodiesterase (Glycerophosphoserine) | Glycerophosphoserine + H2O => H+ + Glycerol 3-phosphate + L-Serine | cytoplasm | 3.1.4.46 | G_NYS12809__46__1 | -
PSD140: Phosphatidylserine decarboxylase (n-C14:0) | H+ + Phosphatidylserine (ditetradecanoyl, n-C14:0) => Phosphatidylethanolamine (ditetradecanoyl, n-C14:0) + CO2 | cytoplasm | - | G_NYS12678__46__1 | -
LPLIPAL1A141pp: Lysophospholipase L1 (2-acylglycerophosphotidate, n-C14:1) (periplasm) | H2O + 1-tetradec-7-enoyl-sn-glycerol 3-phosphate => H+ + Tetradecenoate (n-C14:1) + Glycerol 3-phosphate | periplasm | 3.1.1.5 | G_NYS14375__46__1 | -
LPLIPAL1A180pp: Lysophospholipase L1 (2-acylglycerophosphotidate, n-C18:0) (periplasm) | 1-octadecanoyl-sn-glycerol 3-phosphate + H2O => H+ + Octadecanoate (n-C18:0) + Glycerol 3-phosphate | periplasm | 3.1.1.5 | G_NYS14375__46__1 | -
PGPP120pp: Phosphatidylglycerol phosphate phosphatase (periplasm, n-C14:0) | H2O + Phosphatidylglycerophosphate (didodecanoyl, n-C12:0) => Phosphatidylglycerol (didodecanoyl, n-C12:0) + Phosphate | periplasm | 3.1.3.27 | G_NYS14736__46__1 | -
PGPP181pp: Phosphatidylglycerol phosphate phosphatase (periplasm, n-C18:1) | H2O + Phosphatidylglycerophosphate (dioctadec-11-enoyl, n-C18:1) => Phosphatidylglycerol (dioctadec-11-enoyl, n-C18:1) + Phosphate | periplasm | 3.1.3.27 | G_NYS14736__46__1 | -
LPLIPAL2E160: Lysophospholipase L2 (2-acylglycerophosphoethanolamine, n-C16:0) | 2-Acyl-sn-glycero-3-phosphoethanolamine (n-C16:0) + H2O => H+ + Sn-Glycero-3-phosphoethanolamine + Hexadecanoate (n-C16:0) | cytoplasm | 3.1.1.5 | G_NYS14375__46__1 | -
2AGPEAT160: 2-acyl-glycerophospho-ethanolamine acyltransferase (n-C16:0) | ATP + 2-Acyl-sn-glycero-3-phosphoethanolamine (n-C16:0) + Hexadecanoate (n-C16:0) => Diphosphate + Phosphatidylethanolamine (dihexadecanoyl, n-C16:0) + AMP | cytoplasm | 2.3.1.40 | G_NYS13043__46__1 or G_NYS11211__46__1 or G_NYS16707__46__1 or G_NYS12078__46__1 or G_NYS16627__46__1 or G_NYS14508__46__1 | -
2AGPGAT160: 2-acyl-glycerophospho-glycerol acyltransferase (n-C16:0) | ATP + 2-Acyl-sn-glycero-3-phosphoglycerol (n-C16:0) + Hexadecanoate (n-C16:0) => Diphosphate + Phosphatidylglycerol (dihexadecanoyl, n-C16:0) + AMP | cytoplasm | - | G_NYS14508__46__1 | -
DAGK140: Diacylglycerol kinase (n-C14:0) | ATP + 1,2-Diacyl-sn-glycerol (ditetradecanoyl, n-C14:0) => H+ + ADP + 1,2-ditetradecanoyl-sn-glycerol 3-phosphate | cytoplasm | - | G_NYS14732__46__1 | -
DAGK160: Diacylglycerol kinase (n-C16:0) | ATP + 1,2-Diacyl-sn-glycerol (dihexadecanoyl, n-C16:0) => 1,2-dihexadecanoyl-sn-glycerol 3-phosphate + H+ + ADP | cytoplasm | 2.7.1.107 | G_NYS14732__46__1 | -
DAGK141: Diacylglycerol kinase (n-C14:1) | ATP + 1,2-Diacyl-sn-glycerol (ditetradec-7-enoyl, n-C14:1) => H+ + 1,2-ditetradec-7-enoyl-sn-glycerol 3-phosphate + ADP | cytoplasm | - | G_NYS14732__46__1 | -
DAGK161: Diacylglycerol kinase (n-C16:1) | ATP + 1,2-Diacyl-sn-glycerol (dihexadec-9-enoyl, n-C16:1) => H+ + ADP + 1,2-dihexadec-9-enoyl-sn-glycerol 3-phosphate | cytoplasm | - | G_NYS14732__46__1 | -
PGPP161pp: Phosphatidylglycerol phosphate phosphatase (periplasm, n-C16:1) | H2O + Phosphatidylglycerophosphate (dihexadec-9-enoyl, n-C16:1) => Phosphatidylglycerol (dihexadec-9-enoyl, n-C16:1) + Phosphate | periplasm | 3.1.3.27 | G_NYS14736__46__1 | -
DAGK180: Diacylglycerol kinase (n-C18:0) | ATP + 1,2-Diacyl-sn-glycerol (dioctadecanoyl, n-C18:0) => H+ + ADP + 1,2-dioctadecanoyl-sn-glycerol 3-phosphate | cytoplasm | - | G_NYS14732__46__1 | -
DAGK181: Diacylglycerol kinase (n-C18:1) | ATP + 1,2-Diacyl-sn-glycerol (dioctadec-11-enoyl, n-C18:1) => H+ + 1,2-dioctadec-11-enoyl-sn-glycerol 3-phosphate + ADP | cytoplasm | - | G_NYS14732__46__1 | -
LPLIPAL1A120pp: Lysophospholipase L1 (2-acylglycerophosphotidate, n-C12:0) (periplasm) | 1-dodecanoyl-sn-glycerol 3-phosphate + H2O => H+ + Dodecanoate (n-C12:0) + Glycerol 3-phosphate | periplasm | 3.1.1.5 | G_NYS14375__46__1 | -
LPLIPAL1A140pp: Lysophospholipase L1 (2-acylglycerophosphotidate, n-C14:0) (periplasm) | H2O + 1-tetradecanoyl-sn-glycerol 3-phosphate => H+ + Tetradecanoate (n-C14:0) + Glycerol 3-phosphate | periplasm | 3.1.1.5 | G_NYS14375__46__1 | -
LPLIPAL2A120: Lysophospholipase L2 (2-acylglycerophosphotidate, n-C12:0) | 2-dodecanoyl-sn-glycerol 3-phosphate + H2O => 2 H+ + Glycerol 3-phosphate + Dodecanoate (n-C12:0) | cytoplasm | 3.1.1.5 | G_NYS14375__46__1 | -
2AGPEAT120: 2-acyl-glycerophospho-ethanolamine acyltransferase (n-C12:0) | 2-Acyl-sn-glycero-3-phosphoethanolamine (n-C12:0) + ATP + Dodecanoate (n-C12:0) => Phosphatidylethanolamine (didodecanoyl, n-C12:0) + Diphosphate + AMP | cytoplasm | - | G_NYS13043__46__1 or G_NYS11211__46__1 or G_NYS16707__46__1 or G_NYS12078__46__1 or G_NYS16627__46__1 or G_NYS14508__46__1 | -
2AGPGAT120: 2-acyl-glycerophospho-glycerol acyltransferase (n-C12:0) | 2-Acyl-sn-glycero-3-phosphoglycerol (n-C12:0) + ATP + Dodecanoate (n-C12:0) => Phosphatidylglycerol (didodecanoyl, n-C12:0) + Diphosphate + AMP | cytoplasm | - | G_NYS13043__46__1 or G_NYS11211__46__1 or G_NYS16707__46__1 or G_NYS12078__46__1 or G_NYS16627__46__1 or G_NYS14508__46__1 | -
LPLIPAL1A161pp: Lysophospholipase L1 (2-acylglycerophosphotidate, n-C16:1) (periplasm) | H2O + 1-hexadec-9-enoyl-sn-glycerol 3-phosphate => H+ + Glycerol 3-phosphate + Hexadecenoate (n-C16:1) | periplasm | - | G_NYS14375__46__1 | -
LPLIPAL1A160pp: Lysophospholipase L1 (2-acylglycerophosphotidate, n-C16:0) (periplasm) | H2O + 1-hexadecanoyl-sn-glycerol 3-phosphate => Hexadecanoate (n-C16:0) + H+ + Glycerol 3-phosphate | periplasm | 3.1.1.5 | G_NYS14375__46__1 | -
LPLIPAL2A140: Lysophospholipase L2 (2-acylglycerophosphotidate, n-C14:0) | 2-tetradecanoyl-sn-glycerol 3-phosphate + H2O => 2 H+ + Glycerol 3-phosphate + Tetradecanoate (n-C14:0) | cytoplasm | 3.1.1.5 | G_NYS14375__46__1 | -
2AGPEAT140: 2-acyl-glycerophospho-ethanolamine acyltransferase (n-C14:0) | 2-Acyl-sn-glycero-3-phosphoethanolamine (n-C14:0) + ATP + Tetradecanoate (n-C14:0) => Diphosphate + Phosphatidylethanolamine (ditetradecanoyl, n-C14:0) + AMP | cytoplasm | - | G_NYS13043__46__1 or G_NYS11211__46__1 or G_NYS16707__46__1 or G_NYS12078__46__1 or G_NYS16627__46__1 or G_NYS14508__46__1 | -
2AGPGAT140: 2-acyl-glycerophospho-glycerol acyltransferase (n-C14:0) | ATP + Tetradecanoate (n-C14:0) + 2-Acyl-sn-glycero-3-phosphoglycerol (n-C14:0) => Diphosphate + AMP + Phosphatidylglycerol (ditetradecanoyl, n-C14:0) | cytoplasm | - | G_NYS13043__46__1 or G_NYS11211__46__1 or G_NYS16707__46__1 or G_NYS12078__46__1 or G_NYS16627__46__1 or G_NYS14508__46__1 | -
LPLIPAL2A160: Lysophospholipase L2 (2-acylglycerophosphotidate, n-C16:0) | 2-hexadecanoyl-sn-glycerol 3-phosphate + H2O => 2 H+ + Glycerol 3-phosphate + Hexadecanoate (n-C16:0) | cytoplasm | 3.1.1.5 | G_NYS14375__46__1 | -
LPLIPAL2A161: Lysophospholipase L2 (2-acylglycerophosphotidate, n-C16:1) | H2O + 2-hexadec-9-enoyl-sn-glycerol 3-phosphate => 2 H+ + Hexadecenoate (n-C16:1) + Glycerol 3-phosphate | cytoplasm | - | G_NYS14375__46__1 | -
2AGPEAT161: 2-acyl-glycerophospho-ethanolamine acyltransferase (n-C16:1) | Hexadecenoate (n-C16:1) + ATP + 2-Acyl-sn-glycero-3-phosphoethanolamine (n-C16:1) => Diphosphate + Phosphatidylethanolamine (dihexadec-9enoyl, n-C16:1) + AMP | cytoplasm | - | G_NYS14508__46__1 | -
2AGPGAT161: 2-acyl-glycerophospho-glycerol acyltransferase (n-C16:1) | Hexadecenoate (n-C16:1) + ATP + 2-Acyl-sn-glycero-3-phosphoglycerol (n-C16:1) => Phosphatidylglycerol (dihexadec-9-enoyl, n-C16:1) + Diphosphate + AMP | cytoplasm | - | G_NYS13043__46__1 or G_NYS11211__46__1 or G_NYS16707__46__1 or G_NYS12078__46__1 or G_NYS16627__46__1 or G_NYS14508__46__1 | -
LPLIPAL2A180: Lysophospholipase L2 (2-acylglycerophosphotidate, n-C18:0) | 2-octadecanoyl-sn-glycerol 3-phosphate + H2O => 2 H+ + Glycerol 3-phosphate + Octadecanoate (n-C18:0) | cytoplasm | 3.1.1.5 | G_NYS14375__46__1 | -
ACPPAT140: Acyl-(acyl carrier protein):phosphate acyltransferase (C14:0) | H+ + Phosphate + Myristoyl-ACP (n-C14:0ACP) => Tetradecanoyl-phosphate (n-C14:0) + Acyl carrier protein | cytoplasm | - | G_NYS13528__46__1 and G_NYS13524__46__1 | -
APH140: Acylphosphatase (C14:0) | Tetradecanoyl-phosphate (n-C14:0) + H2O => 2 H+ + Phosphate + Tetradecanoate (n-C14:0) | cytoplasm | - | G_NYS15155__46__1 | -
ACPPAT141: Acyl-(acyl carrier protein):phosphate acyltransferase (C14:1) | H+ + Cis-tetradec-7-enoyl-[acyl-carrier protein] (n-C14:1) + Phosphate => Tetradecanoyl-phosphate (n-C14:1) + Acyl carrier protein | cytoplasm | - | G_NYS13528__46__1 and G_NYS13524__46__1 | -
APH141: Acylphosphatase (C14:1) | Tetradecanoyl-phosphate (n-C14:1) + H2O => 2 H+ + Phosphate + Tetradecenoate (n-C14:1) | cytoplasm | - | G_NYS15155__46__1 | -
ACPPAT161: Acyl-(acyl carrier protein):phosphate acyltransferase (C16:1) | H+ + Cis-hexadec-9-enoyl-[acyl-carrier protein] (n-C16:1) + Phosphate => Hexadecanoyl-phosphate (n-C16:1) + Acyl carrier protein | cytoplasm | - | G_NYS13524__46__1 | -
APH161: Acylphosphatase (C16:1) | Hexadecanoyl-phosphate (n-C16:1) + H2O => 2 H+ + Hexadecenoate (n-C16:1) + Phosphate | cytoplasm | - | G_NYS15155__46__1 | -
ACPPAT180: Acyl-(acyl carrier protein):phosphate acyltransferase (C18:0) | H+ + Phosphate + Octadecanoyl-ACP (n-C18:0ACP) => Octadecanoyl-phosphate (n-C18:0) + Acyl carrier protein | cytoplasm | - | G_NYS13524__46__1 | -
APH180: Acylphosphatase (C18:0) | H2O + Octadecanoyl-phosphate (n-C18:0) => 2 H+ + Octadecanoate (n-C18:0) + Phosphate | cytoplasm | - | G_NYS15155__46__1 | -
ACPPAT120: Acyl-(acyl carrier protein):phosphate acyltransferase (C12:0) | H+ + Phosphate + Dodecanoyl-ACP (n-C12:0ACP) => Dodecanoly-phosphate (n-C12:0) + Acyl carrier protein | cytoplasm | - | G_NYS13524__46__1 and G_NYS13528__46__1 | -
APH120: Acylphosphatase (C12:0) | Dodecanoly-phosphate (n-C12:0) + H2O => 2 H+ + Phosphate + Dodecanoate (n-C12:0) | cytoplasm | - | G_NYS15155__46__1 | -
ACPPAT160: Acyl-(acyl carrier protein):phosphate acyltransferase (C16:0) | H+ + Phosphate + Palmitoyl-ACP (n-C16:0ACP) => Hexadecanoyl-phosphate (n-C16:0) + Acyl carrier protein | cytoplasm | - | G_NYS13528__46__1 and G_NYS13524__46__1 | -
APH160: Acylphosphatase (C16:0) | Hexadecanoyl-phosphate (n-C16:0) + H2O => 2 H+ + Phosphate + Hexadecanoate (n-C16:0) | cytoplasm | - | G_NYS15155__46__1 | -
ACPPAT181: Acyl-(acyl carrier protein):phosphate acyltransferase (C18:1) | H+ + Phosphate + Cis-octadec-11-enoyl-[acyl-carrier protein] (n-C18:1) => Octadecanoyl-phosphate (n-C18:1) + Acyl carrier protein | cytoplasm | - | G_NYS13528__46__1 and G_NYS13524__46__1 | -
APH181: Acylphosphatase (C18:1) | H2O + Octadecanoyl-phosphate (n-C18:1) => 2 H+ + Octadecenoate (n-C18:1) + Phosphate | cytoplasm | - | G_NYS15155__46__1 | -
2AGPGAT181: 2-acyl-glycerophospho-glycerol acyltransferase (n-C18:1) | Octadecenoate (n-C18:1) + ATP + 2-Acyl-sn-glycero-3-phosphoglycerol (n-C18:1) => Diphosphate + Phosphatidylglycerol (dioctadec-11-enoyl, n-C18:1) + AMP | cytoplasm | - | G_NYS14508__46__1 | -
2AGPEAT181: 2-acyl-glycerophospho-ethanolamine acyltransferase (n-C18:1) | Octadecenoate (n-C18:1) + ATP + 2-Acyl-sn-glycero-3-phosphoethanolamine (n-C18:1) => Phosphatidylethanolamine (dioctadec-11-enoyl, n-C18:1) + Diphosphate + AMP | cytoplasm | - | G_NYS13043__46__1 or G_NYS11211__46__1 or G_NYS16707__46__1 or G_NYS12078__46__1 or G_NYS16627__46__1 or G_NYS14508__46__1 | -
LPLIPAL1A181pp: Lysophospholipase L1 (2-acylglycerophosphotidate, n-C18:1) (periplasm) | H2O + 1-octadec-11-enoyl-sn-glycerol 3-phosphate => Octadecenoate (n-C18:1) + H+ + Glycerol 3-phosphate | periplasm | - | G_NYS12806__46__1 | -
LPLIPAL1G140pp: Lysophospholipase L1 (2-acylglycerophosphoglycerol, n-C14:0) (periplasm) | H2O + 1-Acyl-sn-glycero-3-phosphoglycerol (n-C14:0) => H+ + Tetradecanoate (n-C14:0) + Glycerophosphoglycerol | periplasm | - | G_NYS12806__46__1 | -
LPLIPAL1E161pp: Lysophospholipase L1 (2-acylglycerophosphoethanolamine, n-C16:1) (periplasm) | H2O + 1-Acyl-sn-glycero-3-phosphoethanolamine (n-C16:1) => H+ + Sn-Glycero-3-phosphoethanolamine + Hexadecenoate (n-C16:1) | periplasm | - | G_NYS12806__46__1 | -
GPDDA2pp: Glycerophosphodiester phosphodiesterase (Glycerophosphoethanolamine) | H2O + Sn-Glycero-3-phosphoethanolamine => H+ + Glycerol 3-phosphate + Ethanolamine | periplasm | 3.1.4.46, 3.1.4.2 | G_NYS12809__46__1 | -
LPLIPAL1E140pp: Lysophospholipase L1 (2-acylglycerophosphoethanolamine, n-C14:0) (periplasm) | H2O + 1-Acyl-sn-glycero-3-phosphoethanolamine (n-C14:0) => H+ + Sn-Glycero-3-phosphoethanolamine + Tetradecanoate (n-C14:0) | periplasm | - | G_NYS12806__46__1 | -
LPLIPAL1G120pp: Lysophospholipase L1 (2-acylglycerophosphoglycerol, n-C12:0) (periplasm) | H2O + 1-Acyl-sn-glycero-3-phosphoglycerol (n-C12:0) => H+ + Glycerophosphoglycerol + Dodecanoate (n-C12:0) | periplasm | - | G_NYS12806__46__1 | -
LPLIPAL1G161pp: Lysophospholipase L1 (2-acylglycerophosphoglycerol, n-C16:1) (periplasm) | H2O + 1-Acyl-sn-glycero-3-phosphoglycerol (n-C16:1) => H+ + Glycerophosphoglycerol + Hexadecenoate (n-C16:1) | periplasm | - | G_NYS12806__46__1 | -
LPLIPAL1G160pp: Lysophospholipase L1 (2-acylglycerophosphoglycerol, n-C16:0) (periplasm) | H2O + 1-Acyl-sn-glycero-3-phosphoglycerol (n-C16:0) => Hexadecanoate (n-C16:0) + H+ + Glycerophosphoglycerol | periplasm | - | G_NYS12806__46__1 | -
LPLIPAL1E181pp: Lysophospholipase L1 (2-acylglycerophosphoethanolamine, n-C18:1) (periplasm) | H2O + 1-Acyl-sn-glycero-3-phosphoethanolamine (n-C18:1) => Octadecenoate (n-C18:1) + H+ + Sn-Glycero-3-phosphoethanolamine | periplasm | - | G_NYS12806__46__1 | -
LPLIPAL1E180pp: Lysophospholipase L1 (2-acylglycerophosphoethanolamine, n-C18:0) (periplasm) | H2O + 1-Acyl-sn-glycero-3-phosphoethanolamine (n-C18:0) => H+ + Sn-Glycero-3-phosphoethanolamine + Octadecanoate (n-C18:0) | periplasm | - | G_NYS12806__46__1 | -
LPLIPAL1E160pp: Lysophospholipase L1 (2-acylglycerophosphoethanolamine, n-C16:0) (periplasm) | H2O + 1-Acyl-sn-glycero-3-phosphoethanolamine (n-C16:0) => Hexadecanoate (n-C16:0) + H+ + Sn-Glycero-3-phosphoethanolamine | periplasm | - | G_NYS12806__46__1 | -
LPLIPAL1E141pp: Lysophospholipase L1 (2-acylglycerophosphoethanolamine, n-C14:1) (periplasm) | H2O + 1-Acyl-sn-glycero-3-phosphoethanolamine (n-C14:1) => H+ + Sn-Glycero-3-phosphoethanolamine + Tetradecenoate (n-C14:1) | periplasm | - | G_NYS12806__46__1 | -
LPLIPAL1G181pp: Lysophospholipase L1 (2-acylglycerophosphoglycerol, n-C18:1) (periplasm) | H2O + 1-Acyl-sn-glycero-3-phosphoglycerol (n-C18:1) => Octadecenoate (n-C18:1) + H+ + Glycerophosphoglycerol | periplasm | - | G_NYS12806__46__1 | -
LPLIPAL1G180pp: Lysophospholipase L1 (2-acylglycerophosphoglycerol, n-C18:0) (periplasm) | H2O + 1-Acyl-sn-glycero-3-phosphoglycerol (n-C18:0) => H+ + Octadecanoate (n-C18:0) + Glycerophosphoglycerol | periplasm | - | G_NYS12806__46__1 | -
ALR4x: Aldose reductase (acetol) | H+ + NADH + Acetol cytosol => NAD+ + (R)-Propane-1,2-diol | cytoplasm | - | G_NYS11304__46__1 | -
DAGK120: Diacylglycerol kinase (n-C12:0) | ATP + 1,2-Diacyl-sn-glycerol (didodecanoyl, n-C12:0) => H+ + ADP + 1,2-didodecanoyl-sn-glycerol 3-phosphate | cytoplasm | - | G_NYS13440__46__1 | -
PLIPA1A180pp: Phospholipase A1 (phosphatidate, n-C18:0) (periplasm) | H2O + 1,2-dioctadecanoyl-sn-glycerol 3-phosphate => Octadecanoate (n-C18:0) + 2-octadecanoyl-sn-glycerol 3-phosphate | periplasm | 3.1.1.32 | G_NYS16769__46__1 | -
PLIPA1A160pp: Phospholipase A1 (phosphatidate, n-C16:0) (periplasm) | H2O + 1,2-dihexadecanoyl-sn-glycerol 3-phosphate => Hexadecanoate (n-C16:0) + 2-hexadecanoyl-sn-glycerol 3-phosphate | periplasm | 3.1.1.32 | G_NYS16769__46__1 | -
PLIPA1A141pp: Phospholipase A1 (phosphatidate, n-C14:1) (periplasm) | H2O + 1,2-ditetradec-7-enoyl-sn-glycerol 3-phosphate => 2-tetradec-7-enoyl-sn-glycerol 3-phosphate + Tetradecenoate (n-C14:1) | periplasm | 3.1.1.32 | G_NYS16769__46__1 | -
PLIPA1A140pp: Phospholipase A1 (phosphatidate, n-C14:0) (periplasm) | H2O + 1,2-ditetradecanoyl-sn-glycerol 3-phosphate => 2-tetradecanoyl-sn-glycerol 3-phosphate + Tetradecanoate (n-C14:0) | periplasm | 3.1.1.32 | G_NYS16769__46__1 | -
PLIPA1A120pp: Phospholipase A1 (phosphatidate, n-C12:0) (periplasm) | H2O + 1,2-didodecanoyl-sn-glycerol 3-phosphate => Dodecanoate (n-C12:0) + 2-dodecanoyl-sn-glycerol 3-phosphate | periplasm | 3.1.1.32 | G_NYS16769__46__1 | -
PLIPA2E120pp: Phospholipase A2 (phosphatidylethanolamine, n-C12:0) (periplasm) | H2O + Phosphatidylethanolamine (didodecanoyl, n-C12:0) => H+ + 1-Acyl-sn-glycero-3-phosphoethanolamine (n-C12:0) + Dodecanoate (n-C12:0) | periplasm | - | G_NYS16769__46__1 | -
LPLIPAL1E120pp: Lysophospholipase L1 (2-acylglycerophosphoethanolamine, n-C12:0) (periplasm) | H2O + 1-Acyl-sn-glycero-3-phosphoethanolamine (n-C12:0) => H+ + Sn-Glycero-3-phosphoethanolamine + Dodecanoate (n-C12:0) | periplasm | - | G_NYS12806__46__1 | -
PLIPA1E180pp: Phospholipase A1 (phosphatidylethanolamine, n-C18:0) (periplasm) | H2O + Phosphatidylethanolamine (dioctadecanoyl, n-C18:0) => H+ + Octadecanoate (n-C18:0) + 2-Acyl-sn-glycero-3-phosphoethanolamine (n-C18:0) | periplasm | 3.1.1.32 | G_NYS16769__46__1 | -
PLIPA1E160pp: Phospholipase A1 (phosphatidylethanolamine, n-C16:0) (periplasm) | H2O + Phosphatidylethanolamine (dihexadecanoyl, n-C16:0) => Hexadecanoate (n-C16:0) + H+ + 2-Acyl-sn-glycero-3-phosphoethanolamine (n-C16:0) | periplasm | 3.1.1.32 | G_NYS16769__46__1 | -
PLIPA1E140pp: Phospholipase A1 (phosphatidylethanolamine, n-C14:0) (periplasm) | Phosphatidylethanolamine (ditetradecanoyl, n-C14:0) + H2O => 2-Acyl-sn-glycero-3-phosphoethanolamine (n-C14:0) + H+ + Tetradecanoate (n-C14:0) | periplasm | - | G_NYS16769__46__1 | -
ALPATE160pp: Apolipoprotein N-acyltransferase (phosphatidylethanolamine, periplasm) | Applipoprotein + Phosphatidylethanolamine (dihexadecanoyl, n-C16:0) => Lipoprotein + 2-Acyl-sn-glycero-3-phosphoethanolamine (n-C16:0) | periplasm | - | G_NYS16269__46__1 | -